# beta-Lactam resistance - Staphylococcus aureus subsp. aureus N315 (MRSA/VSSA)
KEGG pathway sau01501
Organism: Staphylococcus aureus subsp. aureus N315 (MRSA/VSSA) (Prokaryotes > Bacteria > Bacilli > Staphylococcus)
Derived from the reference map by orthology, which does not show that the pathway is active here.
Class: Human Diseases > Drug resistance: antimicrobial

The beta-lactam antibiotics are the most widely used group of antibiotics, which exert their effect by interfering with the structural crosslinking of peptidoglycans in bacterial cell walls. Over the past decades, a rapid increase in the number of beta-lactam-resistant clinical isolates is observed. Bacterial resistance to beta-lactam antibiotics can be achieved by any of the following strategies: producing inactivating enzymes called beta-lactamases, altering the beta-lactam targets of penicillin-binding proteins (PBPs), reducing transport of beta-lactams into the periplasmic space via changes in porins, and using the mechanisms for exclusion of beta-lactams by way of efflux pumps. Resistance may result from intrinsic properties of organisms, through gene mutations, and through plasmid- and transposon-specified genes.

Interactions and regulation (reference wiring, genes placed by orthology)
- Key: -> activation, -| inhibition, => induced expression, =| repressed expression, --- binding, -+- dissociation, ..> indirect effect, -/- lost interaction, ... state change.
- blaZ -| beta-Lactam antibiotics
- beta-Lactam antibiotics -| pbpA; pbp2; pbp3; SA0599 [abcA]
- beta-Lactam antibiotics -> ORFID:SA0849 group (ORFID:SA0849, oppB, ORFID:SA0846, oppD, oppF) (indirect effect)
- beta-Lactam antibiotics -> blaR1; mecR1
- blaR1 -| blaI
- blaI =| blaZ; mecA
- mecR1 -| mecI
- mecI =| mecA; blaZ

Genes
- ORFID:SA0849 (SA0849): hypothetical protein, similar to peptide binding protein OppA [K15580]
- oppB (SA0845): oligopeptide transport system permease protein [K15581]
- ORFID:SA0846 (SA0846): hypothetical protein, similar to oligopeptide transport system permease protein OppC [K15582]
- oppD (SA0847): ORFID:SA0847; oligopeptide transport system ATP-binding protein OppD homologue [K15583]
- oppF (SA0848): ORFID:SA0848; oligopeptide transport system ATP-binding protein OppF homologue [K10823]
- blaR1 (SAP011): bla regulator protein blaR1 [K02172]
- blaI (SAP012): PENICILLINASE REPRESSOR [K02171]
- blaZ (SAP010): beta-lactamase [K18766; EC 3.5.2.6]
- mecR1 (SA0039): methicillin resistance protein [K02547]
- mecI (SA0040): methicillin resistance regulatory protein [K02546]
- mecA (SA0038): penicillin binding protein 2 prime [K02545; EC 3.4.16.4]
- SA0599: ATP-binding cassette transporter [K18104; EC 7.6.2.2]
- pbpA (SA1024): penicillin-binding protein 1 [K12552; EC 3.4.-.-]
- pbp3 (SA1381): penicillin-binding protein 3 [K12553; EC 3.4.-.-]
- pbp2 (SA1283): PBP2 [K05366; EC 2.4.99.28, 3.4.16.4]

Modules complete in this genome
- Methicillin resistance (M00625)
- beta-Lactam resistance, Bla system (M00627)

Related pathways
- Peptidoglycan biosynthesis

References
- Fernandez L and Hancock RE. Adaptive and mutational resistance: role of porins and efflux pumps in drug resistance. Clin Microbiol Rev 25:661-81 (2012) doi:10.1128/CMR.00043-12
- Muller C et al. A two-component regulatory system interconnects resistance to polymyxins, aminoglycosides, fluoroquinolones, and beta-lactams in Pseudomonas aeruginosa. Antimicrob Agents Chemother 55:1211-21 (2011) doi:10.1128/AAC.01252-10
- Tanabe M et al. Structural basis for solute transport, nucleotide regulation, and immunological recognition of Neisseria meningitidis PorB. Proc Natl Acad Sci U S A 107:6811-6 (2010) doi:10.1073/pnas.0912115107
- Gill MJ et al. Gonococcal resistance to beta-lactams and tetracycline involves mutation in loop 3 of the porin encoded at the penB locus. Antimicrob Agents Chemother 42:2799-803 (1998) PMID:9797206
- Johnson JW et al. Bacterial cell-wall recycling. Ann N Y Acad Sci 1277:54-75 (2013) doi:10.1111/j.1749-6632.2012.06813.x
- Amoroso A et al. A peptidoglycan fragment triggers beta-lactam resistance in Bacillus licheniformis. PLoS Pathog 8:e1002571 (2012) doi:10.1371/journal.ppat.1002571
- Sala C et al. Genome-wide regulon and crystal structure of BlaI (Rv1846c) from Mycobacterium tuberculosis. Mol Microbiol 71:1102-16 (2009) doi:10.1111/j.1365-2958.2008.06583.x
- Zapun A et al. Penicillin-binding proteins and beta-lactam resistance. FEMS Microbiol Rev 32:361-85 (2008) doi:10.1111/j.1574-6976.2007.00095.x
- Vettoretti L et al. Efflux unbalance in Pseudomonas aeruginosa isolates from cystic fibrosis patients. Antimicrob Agents Chemother 53:1987-97 (2009) doi:10.1128/AAC.01024-08
- Cao L et al. MexAB-OprM hyperexpression in NalC-type multidrug-resistant Pseudomonas aeruginosa: identification and characterization of the nalC gene encoding a repressor of PA3720-PA3719. Mol Microbiol 53:1423-36 (2004) doi:10.1111/j.1365-2958.2004.04210.x
- Poole K and Srikumar R. Multidrug efflux in Pseudomonas aeruginosa: components, mechanisms and clinical significance. Curr Top Med Chem 1:59-71 (2001) doi:10.2174/1568026013395605
- Sobel ML et al. Mutations in PA3574 (nalD) lead to increased MexAB-OprM expression and multidrug resistance in laboratory and clinical isolates of Pseudomonas aeruginosa. Antimicrob Agents Chemother 49:1782-6 (2005) doi:10.1128/AAC.49.5.1782-1786.2005
- Kaczmarek FS et al. Genetic and molecular characterization of beta-lactamase-negative ampicillin-resistant Haemophilus influenzae with unusually high resistance to ampicillin. Antimicrob Agents Chemother 48:1630-9 (2004) doi:10.1128/AAC.48.5.1630-1639.2004
- Dean CR et al. Role of the AcrAB-TolC efflux pump in determining susceptibility of Haemophilus influenzae to the novel peptide deformylase inhibitor LBM415. Antimicrob Agents Chemother 49:3129-35 (2005) doi:10.1128/AAC.49.8.3129-3135.2005
- Rosenfeld N et al. Expression of the resistance-nodulation-cell division pump AdeIJK in Acinetobacter baumannii is regulated by AdeN, a TetR-type regulator. Antimicrob Agents Chemother 56:2504-10 (2012) doi:10.1128/AAC.06422-11
- Coyne S et al. Efflux-mediated antibiotic resistance in Acinetobacter spp. Antimicrob Agents Chemother 55:947-53 (2011) doi:10.1128/AAC.01388-10
- Nikaido H and Takatsuka Y. Mechanisms of RND multidrug efflux pumps. Biochim Biophys Acta 1794:769-81 (2009) doi:10.1016/j.bbapap.2008.10.004
- Truong-Bolduc QC and Hooper DC. The transcriptional regulators NorG and MgrA modulate resistance to both quinolones and beta-lactams in Staphylococcus aureus. J Bacteriol 189:2996-3005 (2007) doi:10.1128/JB.01819-06
- Sauvage E et al. The 2.4-A crystal structure of the penicillin-resistant penicillin-binding protein PBP5fm from Enterococcus faecium in complex with benzylpenicillin. Cell Mol Life Sci 59:1223-32 (2002) doi:10.1007/s00018-002-8500-0
- Fuda CC et al. Beta-lactam resistance in Staphylococcus aureus: the adaptive resistance of a plastic genome. Cell Mol Life Sci 62:2617-33 (2005) doi:10.1007/s00018-005-5148-6
